One subsystem of aa_id (SysBioChalmers/nomenclature-toolbox), a genome-scale metabolic model of an organism or community that the file does not name: 8 reactions and 6 genes.
The model file names no subsystems; reactions are grouped by the subsystem or pathway that their identifiers have in BiGG, VMH, KEGG or MetaCyc, so a group may be only a fragment of its pathway.

- ATP + Pyridoxal ⇌ ADP + Pyridoxal phosphate in the cytosol. ATP:pyridoxal 5'-phosphotransferase (EC 2.7.1.35), encoded by kb|g.84.peg.771.
- ATP + PM ⇌ ADP + Pyridoxamine phosphate in the cytosol. ATP:pyridoxal 5'-phosphotransferase (EC 2.7.1.35), encoded by kb|g.84.peg.771.
- ATP + Pyridoxol ⇌ ADP + Pyridoxine phosphate in the cytosol. ATP:pyridoxal 5'-phosphotransferase (EC 2.7.1.-, 2.7.1.35), encoded by kb|g.84.peg.771.
- H2O + 4-(Phosphonooxy)-threonine → H+ + Phosphate + 4-Hydroxy-L-threonine in the cytosol. O-Phospho-4-hydroxy-L-threonine phospho-lyase (adding water) (EC 4.2.3.1), encoded by kb|g.84.peg.58.
- Glyceraldehyde3-phosphate + L-Glutamine + D-Ribulose5-phosphate → 2 H+ + 3 H2O + Phosphate + Pyridoxal phosphate + L-Glutamate in the cytosol. rxn05144, encoded by ((kb|g.84.peg.1971)) or ((kb|g.84.peg.1800)).
- 2-Oxoglutarate + 4-(Phosphonooxy)-threonine ⇌ L-Glutamate + 2-Oxo-3-hydroxy-4-phosphobutanoate in the cytosol. O-Phospho-4-hydroxy-L-threonine:2-oxoglutarate aminotransferase (EC 2.6.1.52), encoded by kb|g.84.peg.1316.
- H2O + NAD + D-Erythrose4-phosphate → 2 H+ + NADH + 4-Phosphoerythronate in the cytosol. D-erythrose 4-phosphate:NAD+ oxidoreductase (EC 1.2.1.72), encoded by kb|g.84.peg.772.
- H+ + 2-Amino-3-oxo-4-phosphonooxybutyrate → CO2 + 3-Amino-2-oxopropyl phosphate in the cytosol. rxn05116, encoded by unknown gene.

Subsystem: Vitamin B6 metabolism